Organism: Prevotella nigrescens ATCC 33563
Category: Metabolite Pathway / Metabolic
Propagated by homology from SMP0000938

Description
The pathways of the metabolism of phenylalaline begins with the conversion of chorismate to prephenate through a P-protein (chorismate mutase:pheA). Prephenate then interacts with a hydrogen ion through the same previous enzyme resulting in a release of carbon dioxide, water and a phenolpyruvic acid. Three enzymes those enconde by tyrB, aspC and ilvE are involved in catalyzing the third step of these pathways, all three can contribute to the synthesis of phenylalanine: only tyrB and aspC contribute to biosynthesis of tyrosine. Phenolpyruvic acid can also be obtained from a reversivle reaction with ammonia, a reduced acceptor and a D-amino acid dehydrogenase, resulting in a water, an acceptor and a D-phenylalanine, which can be then transported into the periplasmic space by aromatic amino acid exporter. L-phenylalanine also interacts in two reversible reactions, one involved with oxygen through a catalase peroxidase resulting in a carbon dioxide and 2-phenylacetamide. The other reaction involved an interaction with oxygen through a phenylalanine aminotransferase resulting in a oxoglutaric acid and phenylpyruvic acid. L-phenylalanine can be imported into the cytoplasm through an aromatic amino acid:H+ symporter AroP. The compound can also be imported into the periplasmic space through a transporter: L-amino acid efflux transporter.

Pathway: Phenylalanine Metabolism (SMP0442881)